One subsystem of Path2Models BMID000000141461, a genome-scale metabolic model of Desulfovibrio africanus str. Walvis Bay: 4 reactions and 4 genes.
The model assigns no subsystems; reactions are grouped by the KEGG pathway of their KEGG reaction, so a group may be only a fragment of its pathway. Arrows are two-way because the pipeline did not curate directions.

1. 6-phospho-D-gluconate:NADP+ 2-oxidoreductase (decarboxylating), EC 1.1.1.-, 1.1.1.44
   CO(2) + D-ribulose 5-phosphate(2-) + NADPH <=> 6-phosphonatooxy-D-gluconate + NADP(+)  (intracellular)
   Genes: Desaf_0088
   KEGG R01528

2. D-glucose-6-phosphate:NADP+ 1-oxidoreductase, EC 1.1.1.49
   H(+) + 6-O-phosphono-D-glucono-1,5-lactone + NADPH <=> NADP(+) + beta-D-glucose 6-phosphate(2-)  (intracellular)
   Genes: Desaf_0089
   KEGG R00835, R02736

3. Isocitrate:NADP+ oxidoreductase (decarboxylating), EC 1.1.1.42
   CO(2) + 2-oxoglutarate + NADPH <=> NADP(+) + isocitrate(3-)  (intracellular)
   Genes: Desaf_2509
   KEGG R00267

4. glutathione:NADP+ oxidoreductase, EC 1.6.4.2, 1.8.1.7
   H(+) + glutathione disulfide(2-) + NADPH <=> NADP(+) + 2 glutathione  (intracellular)
   Genes: Desaf_0754
   KEGG R00115

Subsystem: Glutathione metabolism